Pathway: Biosynthesis of secondary metabolites - Streptomyces cyanogenus (part 3 of 3)
KEGG pathway scyg01110
Organism: Streptomyces cyanogenus (Prokaryotes > Bacteria > Actinomycetota > Streptomyces)
The steps and any description are KEGG's general ones. This genome's genes are matched to them by orthology.

Further reactions
* Phosphatidate <=> 1-Acyl-sn-glycerol 3-phosphate. Phosphatidate + CoA <=> 1-Acyl-sn-glycerol 3-phosphate + Acyl-CoA (R02241, EC 2.3.1.51). Catalysed by 1-acyl-sn-glycerol-3-phosphate acyltransferase: plsC2 (S1361_06820), plsC3 (S1361_08605), plsC4 (S1361_09705), plsC5 (S1361_11675).
* Phosphatidylcholine <=> 1,2-Diacyl-sn-glycerol. Phosphatidylcholine + H2O <=> 1,2-Diacyl-sn-glycerol + Choline phosphate (R01312, EC 3.1.4.3). Catalysed by phospholipase C: plcN (S1361_33015).
* Links Triacylglycerol and 1,2-Diacyl-sn-glycerol. Triacylglycerol + CoA <=> 1,2-Diacyl-sn-glycerol + Acyl-CoA (R02251, EC 2.3.1.20). Catalysed by wax synthase / diacylglycerol O-acyltransferase: tgs1 (S1361_34460).
* Phosphatidylethanolamine <=> 1,2-Diacyl-sn-glycerol. Phosphatidylethanolamine + H2O <=> 1,2-Diacyl-sn-glycerol + Ethanolamine phosphate (R02052, EC 3.1.4.3). Catalysed by phospholipase C: plcN.
* ADP <=> ATP. ATP + NDP <=> ADP + Nucleoside triphosphate (R00331, EC 2.7.4.6). Catalysed by nucleoside-diphosphate kinase: ndkA (S1361_14315).
* L-Ornithine <=> L-Glutamate 5-semialdehyde. L-Ornithine + 2-Oxoglutarate <=> L-Glutamate 5-semialdehyde + L-Glutamate (R00667, EC 2.6.1.13). Catalysed by ornithine--oxo-acid transaminase: rocD1 (S1361_06775), rocD2 (S1361_24155), argD2 (S1361_33320).
* L-Glutamate 5-semialdehyde <=> L-Glutamyl 5-phosphate. L-Glutamate 5-semialdehyde + Orthophosphate + NADP+ <=> L-Glutamyl 5-phosphate + NADPH + H+ (R03313, EC 1.2.1.41). Catalysed by glutamate-5-semialdehyde dehydrogenase: proA (S1361_14150).
* N-Acetyl-L-glutamate 5-semialdehyde <=> N-Acetyl-L-glutamate 5-phosphate. N-Acetyl-L-glutamate 5-semialdehyde + Orthophosphate + NADP+ <=> N-Acetyl-L-glutamate 5-phosphate + NADPH + H+ (R03443, EC 1.2.1.38). Catalysed by N-acetyl-gamma-glutamyl-phosphate reductase: argC1 (S1361_08755).
* L-Ornithine <=> Putrescine. L-Ornithine <=> Putrescine + CO2 (R00670, EC 4.1.1.17). Catalysed by ornithine decarboxylase: ldc (S1361_29745).
* N-Methylputrescine <=> 1-Methylpyrrolinium. N-Methylputrescine + Oxygen + H+ <=> 1-Methylpyrrolinium + Hydrogen peroxide + Ammonia (R04027, EC 1.4.3.21). Catalysed by primary-amine oxidase: maoI.
* S-Adenosylmethioninamine + Putrescine <=> Spermidine. S-Adenosylmethioninamine + Putrescine <=> 5'-Methylthioadenosine + Spermidine (R01920, EC 2.5.1.16). Catalysed by spermidine synthase: speE1 (S1361_21310).
* sn-Glycerol 3-phosphate <=> Glycerone phosphate. sn-Glycerol 3-phosphate + NAD+ <=> Glycerone phosphate + NADH + H+ (R00842, EC 1.1.1.94). Catalysed by glycerol-3-phosphate dehydrogenase (NAD(P)+): gpsA (S1361_27665).
* sn-Glycerol 3-phosphate <=> Glycerone phosphate. sn-Glycerol 3-phosphate + NADP+ <=> Glycerone phosphate + NADPH + H+ (R00844, EC 1.1.1.94). Catalysed by glycerol-3-phosphate dehydrogenase (NAD(P)+): gpsA.
* sn-Glycerol 3-phosphate <=> Glycerone phosphate. sn-Glycerol 3-phosphate + FAD <=> Glycerone phosphate + FADH2 (R00848, EC 1.1.5.3). Catalysed by glycerol-3-phosphate dehydrogenase: glpD1 (S1361_09155), glpD2 (S1361_23815), lhgO2 (S1361_33860), glpD3 (S1361_36385).
* D-Ribulose 5-phosphate <=> D-Xylulose 5-phosphate (R01529, EC 5.1.3.1). Catalysed by ribulose-phosphate 3-epimerase: rpe (S1361_08110).
* 2-Polyprenyl-6-methoxy-1,4-benzoquinone <=> 2-Polyprenyl-3-methyl-6-methoxy-1,4-benzoquinone. 2-Polyprenyl-6-methoxy-1,4-benzoquinone + S-Adenosyl-L-methionine <=> 2-Polyprenyl-3-methyl-6-methoxy-1,4-benzoquinone + S-Adenosyl-L-homocysteine (R08774). Catalysed by demethylmenaquinone methyltransferase / 2-methoxy-6-polyprenyl-1,4-benzoquinol methylase: ubiE6.
* D-Fructose 6-phosphate <=> D-Fructose 1,6-bisphosphate. ATP + D-Fructose 6-phosphate <=> ADP + D-Fructose 1,6-bisphosphate (R00756, EC 2.7.1.11). Catalysed by ATP-dependent phosphofructokinase / diphosphate-dependent phosphofructokinase: pfp (S1361_06750), pfkA1 (S1361_11660), pfkA2 (S1361_26790).
* D-Fructose 1,6-bisphosphate <=> Glycerone phosphate + D-Glyceraldehyde 3-phosphate (R01068, EC 4.1.2.13). Catalysed by fructose-bisphosphate aldolase, class II: kbaY (S1361_05465), fba (S1361_21330).
* D-Glyceraldehyde 3-phosphate <=> Glycerone phosphate (R01015, EC 5.3.1.1). Catalysed by triosephosphate isomerase (TIM): tpiA (S1361_10685).
* D-Glyceraldehyde 3-phosphate <=> 3-Phospho-D-glyceroyl phosphate. D-Glyceraldehyde 3-phosphate + Orthophosphate + NAD+ <=> 3-Phospho-D-glyceroyl phosphate + NADH + H+ (R01061, EC 1.2.1.12). Catalysed by glyceraldehyde 3-phosphate dehydrogenase (phosphorylating): gap1 (S1361_01870), gap2 (S1361_02660), gap3 (S1361_10695), gap4 (S1361_31910).
* D-Glyceraldehyde 3-phosphate + D-Fructose 6-phosphate <=> D-Erythrose 4-phosphate + D-Xylulose 5-phosphate. D-Fructose 6-phosphate + D-Glyceraldehyde 3-phosphate <=> D-Erythrose 4-phosphate + D-Xylulose 5-phosphate (R01067, EC 2.2.1.1). Catalysed by transketolase: tkt1 (S1361_32360), tkt2 (S1361_32915), fas3 (S1361_33445).
* D-Glyceraldehyde 3-phosphate + Sedoheptulose 7-phosphate <=> D-Xylulose 5-phosphate + D-Ribose 5-phosphate. Sedoheptulose 7-phosphate + D-Glyceraldehyde 3-phosphate <=> D-Ribose 5-phosphate + D-Xylulose 5-phosphate (R01641, EC 2.2.1.1). Catalysed by transketolase: tkt1, tkt2, fas3.
* D-Ribose 5-phosphate <=> 5-Phospho-alpha-D-ribose 1-diphosphate. ATP + D-Ribose 5-phosphate <=> AMP + 5-Phospho-alpha-D-ribose 1-diphosphate (R01049, EC 2.7.6.1). Catalysed by ribose-phosphate pyrophosphokinase: prs (S1361_16805).
* D-Ribose 5-phosphate <=> D-Ribulose 5-phosphate (R01056, EC 5.3.1.6). Catalysed by ribose 5-phosphate isomerase B: lacB (S1361_03715), rpiB (S1361_14425).
* D-Glyceraldehyde 3-phosphate + Sedoheptulose 7-phosphate <=> D-Erythrose 4-phosphate + D-Fructose 6-phosphate. Sedoheptulose 7-phosphate + D-Glyceraldehyde 3-phosphate <=> D-Erythrose 4-phosphate + D-Fructose 6-phosphate (R08575, EC 2.2.1.2). Catalysed by transaldolase: tal2 (S1361_10605), tal5 (S1361_32910).
* D-Fructose 6-phosphate <=> D-Fructose 1,6-bisphosphate. D-Fructose 1,6-bisphosphate + H2O <=> D-Fructose 6-phosphate + Orthophosphate (R00762, EC 3.1.3.11). Catalysed by fructose-1,6-bisphosphatase II: glpX (S1361_25100).
* D-Fructose 6-phosphate <=> D-Fructose 1,6-bisphosphate. Diphosphate + D-Fructose 6-phosphate <=> Orthophosphate + D-Fructose 1,6-bisphosphate (R00764, EC 2.7.1.90). Catalysed by ATP-dependent phosphofructokinase / diphosphate-dependent phosphofructokinase: pfp, pfkA1, pfkA2.
* NDP-2-amino-4-oxo-2,6-dideoxy-D-galactose <=> NDP-2-amino-2,6-dideoxy-D-galactose (R11433). Catalysed by NDP-hexose 4-ketoreductase: tal1 (S1361_04980), tal3 (S1361_25635), rmd (S1361_29915), tal4 (S1361_29980).
* 2-Oxoadipate <=> Glutaryl-CoA. 2-Oxoadipate + CoA + NAD+ <=> Glutaryl-CoA + CO2 + NADH + H+ (R01933, EC 1.2.1.-). Catalysed by dihydrolipoyl dehydrogenase: pdhD, lpd.
* Glutaryl-CoA <=> Crotonoyl-CoA. Glutaryl-CoA + Electron-transferring flavoprotein <=> Crotonoyl-CoA + Reduced electron-transferring flavoprotein + CO2 (R02488, EC 1.3.8.6). Catalysed by glutaryl-CoA dehydrogenase: mmgC3 (S1361_09660).
* N6-(L-1,3-Dicarboxypropyl)-L-lysine <=> L-Lysine. N6-(L-1,3-Dicarboxypropyl)-L-lysine + NAD+ + H2O <=> L-Lysine + 2-Oxoglutarate + NADH + H+ (R00715, EC 1.5.1.7). Catalysed by saccharopine dehydrogenase (NAD+, L-lysine forming): S1361_32840.
* Deacetylcephalosporin C <=> Cephalosporin C. Cephalosporin C + H2O <=> Deacetylcephalosporin C + Acetate (R03062, EC 3.1.1.41). Catalysed by cephalosporin-C deacetylase: axeA (S1361_03905).
* Cephalosporin C <=> (7R)-7-(5-Carboxy-5-oxopentanoyl)aminocephalosporinate. Cephalosporin C + H2O + Oxygen <=> (7R)-7-(5-Carboxy-5-oxopentanoyl)aminocephalosporinate + Ammonia + Hydrogen peroxide (R07400, EC 1.4.3.3). Catalysed by D-amino-acid oxidase: S1361_33185.
* 1-Deoxypentalenate <=> Pentalenate. 1-Deoxypentalenate + Reduced ferredoxin + Oxygen <=> Pentalenate + Oxidized ferredoxin + H2O (R10158, EC 1.14.15.11). Catalysed by pentalenic acid synthase: S1361_35215.
* Indole <=> L-Tryptophan. L-Serine + Indole <=> L-Tryptophan + H2O (R00674, EC 4.2.1.20). Catalysed by tryptophan synthase alpha chain: trpA; tryptophan synthase beta chain: trpB2; tryptophan synthase beta chain: trpB1.
* L-Arginine <=> L-Citrulline. L-Arginine + H2O <=> L-Citrulline + Ammonia (R00552, EC 3.5.3.6). Catalysed by arginine deiminase: arcA1 (S1361_29655), arcA2 (S1361_31865).
* L-Arginine <=> Agmatine. L-Arginine <=> Agmatine + CO2 (R00566, EC 4.1.1.19). Catalysed by arginine decarboxylase: adiA (S1361_12295); arginine decarboxylase: speA (S1361_36025).
* Agmatine <=> Putrescine. Agmatine + H2O <=> Putrescine + Urea (R01157, EC 3.5.3.11). Catalysed by agmatinase: gbh2 (S1361_34335).
* Agmatine <=> N-Carbamoylputrescine. Agmatine + H2O <=> N-Carbamoylputrescine + Ammonia (R01416, EC 3.5.3.12). Catalysed by agmatine deiminase: aguA (S1361_27420).
* Propanoyl-CoA <=> (S)-Methylmalonyl-CoA. ATP + Propanoyl-CoA + HCO3- <=> ADP + Orthophosphate + (S)-Methylmalonyl-CoA (R01859, EC 6.4.1.3). Catalysed by acetyl-CoA/propionyl-CoA/long-chain acyl-CoA carboxylase, biotin carboxylase, biotin carboxyl carrier protein: accC; propionyl-CoA/long-chain acyl-CoA carboxylase carboxyl transferase subunit: accD1 (S1361_24590); acyl-CoA carboxylase epsilon subunit: S1361_24585.
* Prephenate <=> 3-(4-Hydroxyphenyl)pyruvate. Prephenate + NAD+ <=> 3-(4-Hydroxyphenyl)pyruvate + CO2 + NADH + H+ (R01728, EC 1.3.1.12). Catalysed by prephenate dehydrogenase: S1361_09715.
* Demethylphosphinothricin <=> N-Acetyldemethylphosphinothricin. Demethylphosphinothricin + Acetyl-CoA <=> N-Acetyldemethylphosphinothricin + CoA (R08871, EC 2.3.1.183). Catalysed by phosphinothricin acetyltransferase: pat1 (S1361_17220).
* N-Acetylphosphinothricin <=> L-Phosphinothricin. Acetyl-CoA + L-Phosphinothricin <=> CoA + N-Acetylphosphinothricin (R08938, EC 2.3.1.183). Catalysed by phosphinothricin acetyltransferase: pat1.
* Isocitrate <=> Oxalosuccinate. Isocitrate + NADP+ <=> Oxalosuccinate + NADPH + H+ (R01899, EC 1.1.1.42). Catalysed by isocitrate dehydrogenase: icd (S1361_33825).
* Oxalosuccinate <=> 2-Oxoglutarate. Oxalosuccinate <=> 2-Oxoglutarate + CO2 (R00268, EC 1.1.1.42). Catalysed by isocitrate dehydrogenase: icd.
* (S)-Malate <=> Fumarate. (S)-Malate <=> Fumarate + H2O (R01082, EC 4.2.1.2). Catalysed by fumarate hydratase, class I: fumB (S1361_25080); fumarate hydratase, class II: fumC (S1361_25075).
* D-Glucose 1-phosphate <=> alpha-D-Glucose 6-phosphate (R00959, EC 5.4.2.2). Catalysed by phosphoglucomutase: pgm (S1361_02495).
* alpha-D-Glucose 6-phosphate <=> beta-D-Glucose 6-phosphate (R02739, EC 5.3.1.9). Catalysed by glucose-6-phosphate isomerase: pgi1 (S1361_10665), pgi2 (S1361_32895).
* beta-D-Glucose 6-phosphate <=> D-Glucono-1,5-lactone 6-phosphate. beta-D-Glucose 6-phosphate + NADP+ <=> D-Glucono-1,5-lactone 6-phosphate + NADPH + H+ (R02736, EC 1.1.1.363, 1.1.1.49). Catalysed by glucose-6-phosphate 1-dehydrogenase: zwf1 (S1361_10610), zwf2 (S1361_32905).
* D-Glucono-1,5-lactone 6-phosphate <=> 6-Phospho-D-gluconate. D-Glucono-1,5-lactone 6-phosphate + H2O <=> 6-Phospho-D-gluconate (R02035, EC 3.1.1.31). Catalysed by 6-phosphogluconolactonase: pgl2 (S1361_10620); 6-phosphogluconolactonase: pgl3 (S1361_35055).
* 6-Phospho-D-gluconate <=> D-Ribulose 5-phosphate. 6-Phospho-D-gluconate + NADP+ <=> D-Ribulose 5-phosphate + CO2 + NADPH + H+ (R01528, EC 1.1.1.44). Catalysed by 6-phosphogluconate dehydrogenase: gntZ (S1361_20085), gnd (S1361_32890), gndA (S1361_34420).
* 6-Phospho-D-gluconate <=> D-Ribulose 5-phosphate. 6-Phospho-D-gluconate + NAD+ <=> D-Ribulose 5-phosphate + CO2 + NADH + H+ (R10221, EC 1.1.1.343). Catalysed by 6-phosphogluconate dehydrogenase: gntZ, gnd, gndA.
* beta-D-Glucose 6-phosphate <=> D-Glucono-1,5-lactone 6-phosphate. beta-D-Glucose 6-phosphate + NAD+ <=> D-Glucono-1,5-lactone 6-phosphate + NADH + H+ (R10907, EC 1.1.1.363). Catalysed by glucose-6-phosphate 1-dehydrogenase: zwf1, zwf2.
* alpha-D-Glucose 6-phosphate <=> beta-D-Fructose 6-phosphate (R02740, EC 5.3.1.9). Catalysed by glucose-6-phosphate isomerase: pgi1, pgi2.
* alpha-D-Glucose 6-phosphate <=> D-Fructose 6-phosphate (R13199, EC 5.3.1.9). Catalysed by glucose-6-phosphate isomerase: pgi1, pgi2.
* D-Glucose 1-phosphate <=> D-Glucose 6-phosphate (R08639, EC 5.4.2.2). Catalysed by phosphoglucomutase: pgm.
* D-Glucose 6-phosphate <=> D-Glucose. ATP + D-Glucose <=> ADP + D-Glucose 6-phosphate (R00299, EC 2.7.1.2). Catalysed by glucokinase: nanK (S1361_05565), glkA1 (S1361_11705), glkA2 (S1361_18265), glkA3 (S1361_31380).
* D-Gluconic acid <=> 6-Phospho-D-gluconate. ATP + D-Gluconic acid <=> ADP + 6-Phospho-D-gluconate (R01737, EC 2.7.1.12). Catalysed by gluconokinase: gntK (S1361_09275).
* D-Glucose 6-phosphate <=> D-Fructose 6-phosphate (R00771, EC 5.3.1.9). Catalysed by glucose-6-phosphate isomerase: pgi1, pgi2.
* D-Glucose 6-phosphate <=> 1D-myo-Inositol 3-phosphate (R07324, EC 5.5.1.4). Catalysed by myo-inositol-1-phosphate synthase: ino1 (S1361_19985).
* 1D-myo-Inositol 3-phosphate <=> myo-Inositol. 1D-myo-Inositol 3-phosphate + H2O <=> myo-Inositol + Orthophosphate (R01187, EC 3.1.3.25). Catalysed by myo-inositol-1(or 4)-monophosphatase: suhB1 (S1361_29055), suhB3 (S1361_35995), suhB4 (S1361_37560).
* myo-Inositol <=> 2,4,6/3,5-Pentahydroxycyclohexanone. myo-Inositol + NAD+ <=> 2,4,6/3,5-Pentahydroxycyclohexanone + NADH + H+ (R01183, EC 1.1.1.18). Catalysed by myo-inositol 2-dehydrogenase / D-chiro-inositol 1-dehydrogenase: iolG (S1361_03475), idhA1 (S1361_31355), idhA2 (S1361_33640).
* Starch <=> D-Glucose 1-phosphate. Starch + Orthophosphate <=> Amylose + D-Glucose 1-phosphate (R02111, EC 2.4.1.1). Catalysed by glycogen phosphorylase: malP (S1361_26905); 4-alpha-glucanotransferase: malQ (S1361_14620).
* Starch <=> Maltose + Dextrin. Starch <=> Dextrin + Maltose (R02112, EC 3.2.1.1). Catalysed by alpha-amylase: aml (S1361_12230); maltose alpha-D-glucosyltransferase / alpha-amylase: treS1 (S1361_02950), treS2 (S1361_26895).
* Maltodextrin <=> Maltose. Maltodextrin + H2O <=> Maltose (R11262, EC 3.2.1.1). Catalysed by alpha-amylase: aml; maltose alpha-D-glucosyltransferase / alpha-amylase: treS1, treS2.
* alpha,alpha-Trehalose <=> D-Glucose. alpha,alpha-Trehalose + Orthophosphate <=> D-Glucose + beta-D-Glucose 1-phosphate (R02727, EC 2.4.1.64). Catalysed by alpha,alpha-trehalose phosphorylase: treP1 (S1361_04825), treP2 (S1361_35720).
* L-Homoserine <=> O-Succinyl-L-homoserine. Succinyl-CoA + L-Homoserine <=> CoA + O-Succinyl-L-homoserine (R01777, EC 2.3.1.46). Catalysed by homoserine O-succinyltransferase/O-acetyltransferase: metA (S1361_29520).
* O-Succinyl-L-homoserine <=> Succinate + L-Cystathionine. O-Succinyl-L-homoserine + L-Cysteine <=> L-Cystathionine + Succinate (R03260, EC 2.5.1.48). Catalysed by cystathionine gamma-synthase: metB2 (S1361_24680).
* Succinate <=> Succinyl-CoA. ATP + Succinate + CoA <=> ADP + Orthophosphate + Succinyl-CoA (R00405, EC 6.2.1.5). Catalysed by succinyl-CoA synthetase alpha subunit: sucD (S1361_23995); succinyl-CoA synthetase beta subunit: sucC (S1361_23990).
* Succinate <=> Fumarate. Quinone + Succinate <=> Hydroquinone + Fumarate (R02164, EC 1.3.5.1). Catalysed by succinate dehydrogenase flavoprotein subunit: sdhA (S1361_24235), frdA1 (S1361_25215), frdA2 (S1361_34655); succinate dehydrogenase iron-sulfur subunit: sdhB1 (S1361_24230), sdhB2 (S1361_25210), frdB (S1361_34660); succinate dehydrogenase cytochrome b subunit: S1361_24245, S1361_34650; succinate dehydrogenase membrane anchor subunit: S1361_24240.
* L-Threonine <=> Glycine. L-Threonine <=> Glycine + Acetaldehyde (R00751, EC 4.1.2.48). Catalysed by threonine aldolase: ltaE1 (S1361_05630).
* L-Threonine <=> 2-Oxobutanoate. L-Threonine <=> 2-Oxobutanoate + Ammonia (R00996, EC 4.3.1.19). Catalysed by threonine dehydratase: psdht, tdcB2.
* gamma-Carotene <=> Chlorobactene. gamma-Carotene + 2 Acceptor <=> Chlorobactene + 2 Reduced acceptor (R07541, EC 1.3.99.39). Catalysed by carotenoid phi-ring synthase / carotenoid chi-ring synthase: pds1 (S1361_29465).
* Penicillin <=> 6-Aminopenicillanate. Penicillin + H2O <=> Carboxylate + 6-Aminopenicillanate (R02170, EC 3.5.1.11). Catalysed by penicillin G amidase: quiP (S1361_17115), acyII (S1361_19370).
* Penicillin <=> Penicilloic acid. Penicillin + H2O <=> Penicilloic acid (R06363, EC 3.5.2.6). Catalysed by beta-lactamase class A: blaB (S1361_36105), bla (S1361_36115).
* Fe-coproporphyrin III <=> Coproporphyrin III. Fe-coproporphyrin III + 2 H+ <=> Coproporphyrin III + Fe2+ (R11329, EC 4.99.1.9). Catalysed by protoporphyrin/coproporphyrin ferrochelatase: hemH.
* Aminofructose 6-phosphate <=> Iminoerythrose 4-phosphate. Aminofructose 6-phosphate + D-Ribose 5-phosphate <=> Iminoerythrose 4-phosphate + Sedoheptulose 7-phosphate (R06590, EC 2.2.1.1). Catalysed by transketolase: tkt1, tkt2, fas3.
* Iminoerythrose 4-phosphate <=> AminoDAHP. Iminoerythrose 4-phosphate + Phosphoenolpyruvate + H2O <=> AminoDAHP + Orthophosphate (R06591). Catalysed by 3,4-Dideoxy-4-amino-D-arabino-heptulosonate 7-phosphate synthase: aroG2 (S1361_33980).
* AminoDAHP <=> AminoDHQ. AminoDAHP <=> AminoDHQ + Orthophosphate (R06592). Catalysed by 5-deoxy-5-amino-3-dehydroquinate synthase: aroB1 (S1361_01075), aroB4 (S1361_33975).
* AminoDHQ <=> 5-Amino-5-deoxy-3-dehydroshikimate. AminoDHQ <=> 5-Amino-5-deoxy-3-dehydroshikimate + H2O (R06593). Catalysed by 5-deoxy-5-amino-3-dehydroquinate dehydratase: yqhS1 (S1361_01095), yqhS2 (S1361_34050).
* 5-Amino-5-deoxy-3-dehydroshikimate <=> 3-Amino-5-hydroxybenzoate. 5-Amino-5-deoxy-3-dehydroshikimate <=> 3-Amino-5-hydroxybenzoate + H2O (R06595, EC 4.2.1.144). Catalysed by 3-amino-5-hydroxybenzoate synthase: rifK1 (S1361_01090), rifK2 (S1361_34015).
* Kanosamine <=> Kanosamine 6-phosphate. ATP + Kanosamine <=> ADP + Kanosamine 6-phosphate (R06588, EC 2.7.1.179). Catalysed by kanosamine 6-kinase: rifN1 (S1361_01065), rifN2 (S1361_34030).
* Cadaverine <=> 5-Aminopentanal. Cadaverine + H2O + Oxygen <=> 5-Aminopentanal + Ammonia + Hydrogen peroxide (R06740, EC 1.4.3.21). Catalysed by primary-amine oxidase: maoI.
* AMP <=> ADP. ATP + AMP <=> 2 ADP (R00127, EC 2.7.4.3). Catalysed by adenylate kinase: adk (S1361_23545).
* IMP <=> 1-(5'-Phosphoribosyl)-5-formamido-4-imidazolecarboxamide. IMP + H2O <=> 1-(5'-Phosphoribosyl)-5-formamido-4-imidazolecarboxamide (R01127, EC 3.5.4.10). Catalysed by phosphoribosylaminoimidazolecarboxamide formyltransferase / IMP cyclohydrolase: purH (S1361_24020).
* IMP <=> Xanthosine 5'-phosphate. IMP + NAD+ + H2O <=> Xanthosine 5'-phosphate + NADH + H+ (R01130, EC 1.1.1.205). Catalysed by IMP dehydrogenase: guaB3 (S1361_23800), S1361_23805.
* Xanthosine 5'-phosphate <=> Xanthine. Xanthosine 5'-phosphate + Diphosphate <=> Xanthine + 5-Phospho-alpha-D-ribose 1-diphosphate (R02142, EC 2.4.2.8). Catalysed by hypoxanthine phosphoribosyltransferase: hpt (S1361_22015).
* Xanthosine 5'-phosphate <=> Xanthosine. Xanthosine 5'-phosphate + H2O <=> Xanthosine + Orthophosphate (R02719, EC 3.1.3.5). Catalysed by 5'-nucleotidase: yhcR (S1361_18780); 5'-nucleotidase: nagD (S1361_15500).
* Xanthosine <=> Xanthine. Xanthosine + Orthophosphate <=> Xanthine + alpha-D-Ribose 1-phosphate (R02297, EC 2.4.2.1). Catalysed by purine-nucleoside phosphorylase: punA (S1361_24550).
* Sulfate <=> Adenylyl sulfate. ATP + Sulfate <=> Diphosphate + Adenylyl sulfate (R00529, EC 2.7.7.4). Catalysed by sulfate adenylyltransferase subunit 1: cysNC (S1361_30625); sulfate adenylyltransferase subunit 2: cysD (S1361_30630).
* L-Asparagine <=> L-Aspartate. ATP + L-Aspartate + L-Glutamine + H2O <=> AMP + Diphosphate + L-Asparagine + L-Glutamate (R00578, EC 6.3.5.4). Catalysed by asparagine synthase (glutamine-hydrolysing): asnB1 (S1361_04650), asnO2 (S1361_05160), S1361_29330, asnB2 (S1361_32135), S1361_32705, S1361_33545.
* Ethanol <=> Acetaldehyde. Ethanol + NADP+ <=> Acetaldehyde + NADPH + H+ (R00746, EC 1.1.1.2). Catalysed by alcohol dehydrogenase (NADP+): adhC2 (S1361_24655).
* Ethanol <=> Acetaldehyde. Ethanol + NAD+ <=> Acetaldehyde + NADH + H+ (R00754, EC 1.1.1.1). Catalysed by S-(hydroxymethyl)glutathione dehydrogenase / alcohol dehydrogenase: S1361_09430, S1361_12735; acetaldehyde dehydrogenase / alcohol dehydrogenase: adhE1 (S1361_31835); alcohol dehydrogenase, propanol-preferring: S1361_15005, S1361_31895.
* 5-Phosphoribosylamine <=> 5-Phospho-alpha-D-ribose 1-diphosphate. 5-Phosphoribosylamine + Diphosphate + L-Glutamate <=> L-Glutamine + 5-Phospho-alpha-D-ribose 1-diphosphate + H2O (R01072, EC 2.4.2.14). Catalysed by amidophosphoribosyltransferase: purF (S1361_19245).
* L-Leucine <=> 4-Methyl-2-oxopentanoate. L-Leucine + H2O + NAD+ <=> 4-Methyl-2-oxopentanoate + Ammonia + NADH + H+ (R01088, EC 1.4.1.9). Catalysed by leucine dehydrogenase: ldh.
* L-Leucine <=> 4-Methyl-2-oxopentanoate. L-Leucine + 2-Oxoglutarate <=> 4-Methyl-2-oxopentanoate + L-Glutamate (R01090, EC 2.6.1.42). Catalysed by branched-chain amino acid aminotransferase: ilvE1, ilvE2, ilvE3.
* Butanoyl-CoA <=> Crotonoyl-CoA. Butanoyl-CoA + FAD <=> FADH2 + Crotonoyl-CoA (R01175, EC 1.3.3.6, 1.3.8.7). Catalysed by acyl-CoA oxidase: S1361_29265; acyl-CoA dehydrogenase: S1361_04495, bbsG (S1361_09330).
* alpha-D-Glucose <=> beta-D-Glucose (R01602, EC 5.1.3.3). Catalysed by aldose 1-epimerase: mro1 (S1361_13255), mro2 (S1361_13340), S1361_21320.
* beta-D-Glucose <=> beta-D-Glucose 6-phosphate. ATP + beta-D-Glucose <=> ADP + beta-D-Glucose 6-phosphate (R01600, EC 2.7.1.2). Catalysed by glucokinase: nanK, glkA1, glkA2, glkA3.
* beta-D-Glucose <=> beta-D-Glucose 6-phosphate. Polyphosphate + beta-D-Glucose <=> Polyphosphate + beta-D-Glucose 6-phosphate (R02187, EC 2.7.1.63). Catalysed by polyphosphate glucokinase: ppgK (S1361_25130).
* Apo-[acyl-carrier protein] <=> Acyl-carrier protein. CoA + Apo-[acyl-carrier protein] <=> Adenosine 3',5'-bisphosphate + Acyl-carrier protein (R01625, EC 2.7.8.7). Catalysed by holo-[acyl-carrier protein] synthase: acpS (S1361_23650); enterobactin synthetase component D / holo-[acyl-carrier protein] synthase: npt.
* alpha-D-Glucose <=> alpha-D-Glucose 6-phosphate. ATP + alpha-D-Glucose <=> ADP + alpha-D-Glucose 6-phosphate (R01786, EC 2.7.1.2). Catalysed by glucokinase: nanK, glkA1, glkA2, glkA3.
* (S)-3-Hydroxybutanoyl-CoA <=> Acetoacetyl-CoA. (S)-3-Hydroxybutanoyl-CoA + NAD+ <=> Acetoacetyl-CoA + NADH + H+ (R01975, EC 1.1.1.35). Catalysed by 3-hydroxyacyl-CoA dehydrogenase / enoyl-CoA hydratase / 3-hydroxybutyryl-CoA epimerase: fadJ2 (S1361_33155).
* alpha-D-Glucose <=> alpha-D-Glucose 6-phosphate. Polyphosphate + alpha-D-Glucose <=> Polyphosphate + alpha-D-Glucose 6-phosphate (R02189, EC 2.7.1.63). Catalysed by polyphosphate glucokinase: ppgK.
* N-Acetylornithine <=> N-Acetyl-L-glutamate 5-semialdehyde. N-Acetylornithine + 2-Oxoglutarate <=> N-Acetyl-L-glutamate 5-semialdehyde + L-Glutamate (R02283, EC 2.6.1.11). Catalysed by acetylornithine/N-succinyldiaminopimelate aminotransferase: argD1 (S1361_08740).
* Prunasin <=> Mandelonitrile. Prunasin + H2O <=> Mandelonitrile + D-Glucose (R02558, EC 3.2.1.21). Catalysed by beta-glucosidase: bglB, bglX2; beta-glucosidase: bglA1, S1361_15320, bglA2.
* Long-chain alcohol <=> Wax ester. Long-chain acyl-CoA + Long-chain alcohol <=> CoA + Wax ester (R13459, EC 2.3.1.75). Catalysed by wax synthase / diacylglycerol O-acyltransferase: tgs1.
* Prunasin <=> Amygdalin. Prunasin + D-Glucose <=> Amygdalin + H2O (R02985, EC 3.2.1.21). Catalysed by beta-glucosidase: bglB, bglX2; beta-glucosidase: bglA1, S1361_15320, bglA2.
* (S)-3-Hydroxybutanoyl-CoA <=> Crotonoyl-CoA. (S)-3-Hydroxybutanoyl-CoA <=> Crotonoyl-CoA + H2O (R03026, EC 4.2.1.17). Catalysed by enoyl-CoA hydratase: echA3 (S1361_27010); 3-hydroxyacyl-CoA dehydrogenase / enoyl-CoA hydratase / 3-hydroxybutyryl-CoA epimerase: fadJ2.
* (S)-2-Methylbutanoyl-CoA <=> 2-Methylbut-2-enoyl-CoA. (S)-2-Methylbutanoyl-CoA + Acceptor <=> 2-Methylbut-2-enoyl-CoA + Reduced acceptor (R03172, EC 1.3.8.5, 1.3.8.7). Catalysed by acyl-CoA dehydrogenase: S1361_04495, bbsG; short-chain 2-methylacyl-CoA dehydrogenase: mmgC6 (S1361_15210).
* Links (S)-2-Methylbutanoyl-CoA and CoA. (S)-2-Methylbutanoyl-CoA + Enzyme N6-(dihydrolipoyl)lysine <=> CoA + [Dihydrolipoyllysine-residue (2-methylpropanoyl)transferase] S-(2-methylbutanoyl)dihydrolipoyllysine (R03174, EC 2.3.1.168). Catalysed by 2-oxoisovalerate dehydrogenase E2 component (dihydrolipoyl transacylase): bkdB2 (S1361_20595), pdhC2 (S1361_20650).
* 5-Phosphoribosylamine <=> 5'-Phosphoribosylglycinamide. ATP + 5-Phosphoribosylamine + Glycine <=> ADP + Orthophosphate + 5'-Phosphoribosylglycinamide (R04144, EC 6.3.4.13). Catalysed by phosphoribosylamine---glycine ligase: purD (S1361_19325).
* 5'-Phosphoribosylglycinamide <=> 5'-Phosphoribosyl-N-formylglycinamide. 10-Formyltetrahydrofolate + 5'-Phosphoribosylglycinamide <=> Tetrahydrofolate + 5'-Phosphoribosyl-N-formylglycinamide (R04325, EC 2.1.2.2). Catalysed by phosphoribosylglycinamide formyltransferase 1: purN (S1361_24015).
* 5'-Phosphoribosyl-N-formylglycinamide <=> 2-(Formamido)-N1-(5'-phosphoribosyl)acetamidine. ATP + 5'-Phosphoribosyl-N-formylglycinamide + L-Glutamine + H2O <=> ADP + Orthophosphate + 2-(Formamido)-N1-(5'-phosphoribosyl)acetamidine + L-Glutamate (R04463, EC 6.3.5.3). Catalysed by phosphoribosylformylglycinamidine synthase subunit PurS: S1361_19270; phosphoribosylformylglycinamidine synthase subunit PurQ / glutaminase: purQ; phosphoribosylformylglycinamidine synthase subunit PurL: purL (S1361_19260).
* 2-(Formamido)-N1-(5'-phosphoribosyl)acetamidine <=> Aminoimidazole ribotide. ATP + 2-(Formamido)-N1-(5'-phosphoribosyl)acetamidine <=> ADP + Orthophosphate + Aminoimidazole ribotide (R04208, EC 6.3.3.1). Catalysed by phosphoribosylformylglycinamidine cyclo-ligase: purM (S1361_19240).
* Aminoimidazole ribotide <=> 5-Carboxyamino-1-(5-phospho-D-ribosyl)imidazole. ATP + Aminoimidazole ribotide + HCO3- <=> ADP + Orthophosphate + 5-Carboxyamino-1-(5-phospho-D-ribosyl)imidazole (R07404, EC 6.3.4.18). Catalysed by 5-(carboxyamino)imidazole ribonucleotide synthase: purK (S1361_16445).
* 5-Carboxyamino-1-(5-phospho-D-ribosyl)imidazole <=> 1-(5-Phospho-D-ribosyl)-5-amino-4-imidazolecarboxylate (R07405, EC 5.4.99.18). Catalysed by 5-(carboxyamino)imidazole ribonucleotide mutase: purE (S1361_16440).
* 1-(5-Phospho-D-ribosyl)-5-amino-4-imidazolecarboxylate <=> 1-(5'-Phosphoribosyl)-5-amino-4-(N-succinocarboxamide)-imidazole. ATP + 1-(5-Phospho-D-ribosyl)-5-amino-4-imidazolecarboxylate + L-Aspartate <=> ADP + Orthophosphate + 1-(5'-Phosphoribosyl)-5-amino-4-(N-succinocarboxamide)-imidazole (R04591, EC 6.3.2.6). Catalysed by phosphoribosylaminoimidazole-succinocarboxamide synthase: purC (S1361_19310).
* 1-(5'-Phosphoribosyl)-5-amino-4-(N-succinocarboxamide)-imidazole <=> 1-(5'-Phosphoribosyl)-5-amino-4-imidazolecarboxamide. 1-(5'-Phosphoribosyl)-5-amino-4-(N-succinocarboxamide)-imidazole <=> Fumarate + 1-(5'-Phosphoribosyl)-5-amino-4-imidazolecarboxamide (R04559, EC 4.3.2.2). Catalysed by adenylosuccinate lyase: purB (S1361_06980).
* 1-(5'-Phosphoribosyl)-5-amino-4-imidazolecarboxamide <=> 1-(5'-Phosphoribosyl)-5-formamido-4-imidazolecarboxamide. 10-Formyltetrahydrofolate + 1-(5'-Phosphoribosyl)-5-amino-4-imidazolecarboxamide <=> Tetrahydrofolate + 1-(5'-Phosphoribosyl)-5-formamido-4-imidazolecarboxamide (R04560, EC 2.1.2.3). Catalysed by phosphoribosylaminoimidazolecarboxamide formyltransferase / IMP cyclohydrolase: purH.
* (2S,3S)-3-Hydroxy-2-methylbutanoyl-CoA <=> 2-Methylacetoacetyl-CoA. (2S,3S)-3-Hydroxy-2-methylbutanoyl-CoA + NAD+ <=> 2-Methylacetoacetyl-CoA + NADH + H+ (R04203, EC 1.1.1.35). Catalysed by 3-hydroxyacyl-CoA dehydrogenase / enoyl-CoA hydratase / 3-hydroxybutyryl-CoA epimerase: fadJ2.
* (2S,3S)-3-Hydroxy-2-methylbutanoyl-CoA <=> 2-Methylbut-2-enoyl-CoA. (2S,3S)-3-Hydroxy-2-methylbutanoyl-CoA <=> 2-Methylbut-2-enoyl-CoA + H2O (R04204, EC 4.2.1.17). Catalysed by enoyl-CoA hydratase: echA3; 3-hydroxyacyl-CoA dehydrogenase / enoyl-CoA hydratase / 3-hydroxybutyryl-CoA epimerase: fadJ2.
* 2-Octaprenyl-6-methoxy-1,4-benzoquinone <=> 2-Octaprenyl-3-methyl-6-methoxy-1,4-benzoquinone. 2-Octaprenyl-6-methoxy-1,4-benzoquinone + S-Adenosyl-L-methionine <=> 2-Octaprenyl-3-methyl-6-methoxy-1,4-benzoquinone + S-Adenosyl-L-homocysteine (R04990). Catalysed by demethylmenaquinone methyltransferase / 2-methoxy-6-polyprenyl-1,4-benzoquinol methylase: ubiE6.
* Tetrangomycin <=> Rabelomycin (R06656). Catalysed by bifunctional oxygenase/reductase: pcpB5.
* Diplopterol <=> Squalene. Squalene + H2O <=> Diplopterol (R07323, EC 4.2.1.129). Catalysed by squalene-hopene/tetraprenyl-beta-curcumene cyclase: shc (S1361_33295).
* Butanoyl-CoA <=> Crotonoyl-CoA. Butanoyl-CoA + NADP+ <=> Crotonoyl-CoA + NADPH + H+ (R09738, EC 1.3.1.86). Catalysed by crotonyl-CoA reductase: ccrA2 (S1361_04920), ccr2 (S1361_32255).
* dTDP-6-deoxy-beta-L-talose <=> dTDP-L-rhamnose (R10279, EC 5.1.3.25). Catalysed by dTDP-L-rhamnose 4-epimerase: wbiB (S1361_34895).
* Very-long-chain acyl-CoA <=> Very-long-chain alpha-carboxyacyl-CoA. ATP + Very-long-chain acyl-CoA + HCO3- <=> ADP + Orthophosphate + Very-long-chain alpha-carboxyacyl-CoA (R13256, EC 6.4.1.-). Catalysed by acetyl-CoA/propionyl-CoA/long-chain acyl-CoA carboxylase, biotin carboxylase, biotin carboxyl carrier protein: accC; propionyl-CoA/long-chain acyl-CoA carboxylase carboxyl transferase subunit: accD1; acyl-CoA carboxylase epsilon subunit: S1361_24585.
* Bilirubin <=> Biliverdin. Bilirubin + Oxidised coenzyme F420-(gamma-Glu)n <=> Biliverdin + Reduced coenzyme F420-(gamma-Glu)n (R12481, EC 1.3.98.-). Catalysed by F420H(2)-dependent biliverdin reductase: S1361_21275, S1361_37580.
* Links Very-long-chain acyl-[acyl-carrier protein] and Very-long-chain trans-2-enoyl-[acyl-carrier protein]. Very-long-chain acyl-[acyl-carrier protein] + NAD+ <=> Very-long-chain trans-2-enoyl-[acyl-carrier protein] + NADH + H+ (R13265, EC 1.3.1.118). Catalysed by meromycolic acid enoyl-[acyl-carrier protein] reductase: inhA.
* UDP-glucose <=> D-Glucose 1-phosphate. UTP + D-Glucose 1-phosphate <=> Diphosphate + UDP-glucose (R00289, EC 2.7.7.9). Catalysed by UTP--glucose-1-phosphate uridylyltransferase: gtaB (S1361_17105).
* D-Fructose <=> D-Fructose 6-phosphate. ATP + D-Fructose <=> ADP + D-Fructose 6-phosphate (R00760, EC 2.7.1.4). Catalysed by fructokinase: kdgK1 (S1361_10740).
* Sucrose <=> D-Fructose. Sucrose + H2O <=> D-Fructose + D-Glucose (R00801, EC 3.2.1.20, 3.2.1.26). Catalysed by alpha-glucosidase: malL1 (S1361_06050), yicI1 (S1361_07675), malL2 (S1361_10640), malL3 (S1361_12235), malL4 (S1361_20855), malL5 (S1361_33005); beta-fructofuranosidase: sacA (S1361_02835).
* UDP-glucose <=> alpha,alpha'-Trehalose 6-phosphate. UDP-glucose + alpha-D-Glucose 6-phosphate <=> UDP + alpha,alpha'-Trehalose 6-phosphate (R02737, EC 2.4.1.15). Catalysed by trehalose 6-phosphate synthase: otsA (S1361_18245).
* alpha,alpha'-Trehalose 6-phosphate <=> alpha,alpha-Trehalose. alpha,alpha'-Trehalose 6-phosphate + H2O <=> alpha,alpha-Trehalose + Orthophosphate (R02778, EC 3.1.3.12). Catalysed by trehalose 6-phosphate phosphatase: otsB (S1361_18250).
* UDP-glucose <=> UDP-3-ketoglucose. UDP-glucose + NAD+ <=> UDP-3-ketoglucose + NADH + H+ (R06594, EC 1.1.1.-). Catalysed by oxidoreductase: rifL1 (S1361_01085), rifL2 (S1361_34020).
* UDP-3-ketoglucose <=> UDP-kanosamine. UDP-3-ketoglucose + L-Glutamate <=> UDP-kanosamine + 2-Oxoglutarate (R06586, EC 2.6.1.-). Catalysed by 3-amino-5-hydroxybenzoate synthase: rifK1, rifK2.
* UDP-kanosamine <=> Kanosamine (R06587). Catalysed by AHBA synthesis associated protein: gph1 (S1361_01080), gph5 (S1361_34025).
* (S)-3-Methyl-2-oxopentanoic acid + Enzyme N6-(lipoyl)lysine <=> [Dihydrolipoyllysine-residue (2-methylpropanoyl)transferase] S-(2-methylbutanoyl)dihydrolipoyllysine + CO2 (R04225, EC 1.2.4.4). Catalysed by 2-oxoisovalerate dehydrogenase E1 component subunit alpha: bkdA1 (S1361_20585), bkdA2 (S1361_20640); 2-oxoisovalerate dehydrogenase E1 component subunit beta: bkdB1 (S1361_20590), bkdB3 (S1361_20645).
* Prephytoene diphosphate <=> all-trans-Phytoene + Diphosphate (R07270, EC 2.5.1.32). Catalysed by 15-cis-phytoene synthase: crtB1, crtB3.
* Enzyme N6-(dihydrolipoyl)lysine + NAD+ <=> Enzyme N6-(lipoyl)lysine + NADH + H+ (R07618, EC 1.8.1.4). Catalysed by dihydrolipoyl dehydrogenase: pdhD, lpd.
* Long-chain acyl-[acyl-carrier protein] + NAD+ <=> Long-chain trans-2-enoyl-[acyl-carrier protein] + NADH + H+ (R13261, EC 1.3.1.118). Catalysed by meromycolic acid enoyl-[acyl-carrier protein] reductase: inhA.

Other genes on the map
* ppdK1 (S1361_13665): Pyruvate, phosphate dikinase [K01006; EC 2.7.9.1]
* ppdK2 (S1361_31945): Pyruvate, phosphate dikinase [K01006; EC 2.7.9.1]
* argB2 (S1361_31460): Acetylglutamate kinase [K05828; EC 2.7.2.17, 2.7.2.19]
* argC2 (S1361_31455): N-acetyl-gamma-glutamyl-phosphate reductase [K05829; EC 1.2.1.103, 1.2.1.106]
* S1361_05150: Pyoverdine/dityrosine biosynthesis protein [K22952; EC 4.1.99.24]

Modules complete in this genome
* Valine/isoleucine biosynthesis, pyruvate => valine / 2-oxobutanoate => isoleucine (M00019)
* C10-C20 isoprenoid biosynthesis, bacteria (M00364)
* C10-C20 isoprenoid biosynthesis, archaea (M00365)
* Histidine biosynthesis, PRPP => histidine (M00026)
* Pantothenate biosynthesis, valine/L-aspartate => pantothenate (M00119)
* Threonine biosynthesis, aspartate => homoserine => threonine (M00018)
* C5 isoprenoid biosynthesis, non-mevalonate pathway (M00096)
* Lycopene biosynthesis, geranylgeranyl-PP => lycopene (M00097)
* Leucine biosynthesis, 2-oxoisovalerate => 2-oxoisocaproate (M00432)
* Siroheme biosynthesis, glutamyl-tRNA => siroheme (M00846)
* Deferoxamine biosynthesis, lysine => deferoxamine E/B (M01053)
* Ornithine-ammonia cycle (M00978)
